Fatty acid elongation in an organism or community that the file does not name
Subsystem of kegg_model (ArnaudBelcour/kegg2bipartitegraph), a genome-scale metabolic model of an organism or community that the file does not name. It holds 35 reactions and 38 genes.

reaction | equation | compartment | EC | gene rule | PMID
R03776: trans-Oct-2-enoyl-CoA reductase | Octanoyl-CoA + NADP+ -> trans-Oct-2-enoyl-CoA + NADPH + H+ | cytosol | - | K07512 | -
R03989: trans-tetradec-2-enoyl-CoA reductase | Tetradecanoyl-CoA + NADP+ -> trans-Tetradec-2-enoyl-CoA + NADPH + H+ | cytosol | - | K07512 | -
R04740: (S)-3-hydroxytetradecanoyl-CoA hydro-lyase | (S)-3-Hydroxytetradecanoyl-CoA -> trans-Tetradec-2-enoyl-CoA + H2O | cytosol | - | K01692 or K01782 or K01825 or K07511 or K07514 or K07515 or K10527 or K13767 | -
R07162: acyl-CoA:NADP+ trans-2-oxidoreductase | Acyl-CoA + NADP+ -> trans-2,3-Dehydroacyl-CoA + NADPH + H+ | cytosol | - | K07512 | -
R04749: (S)-hydroxyhexanoyl-CoA hydro-lyase | (S)-Hydroxyhexanoyl-CoA -> trans-Hex-2-enoyl-CoA + H2O | cytosol | - | K01692 or K01782 or K01825 or K07511 or K07514 or K07515 or K10527 | -
R06985: trans-Hex-2-enoyl-CoA reductase | trans-Hex-2-enoyl-CoA + NADPH + H+ -> Hexanoyl-CoA + NADP+ | cytosol | - | K07512 | -
R04747: hexanoyl-CoA:acetyl-CoA C-acyltransferase | Hexanoyl-CoA + Acetyl-CoA -> CoA + 3-Oxooctanoyl-CoA | cytosol | - | K00632 or K07508 or K07509 or K07513 | -
R04742: decanoyl-CoA:acetyl-CoA C-acyltransferase | Decanoyl-CoA + Acetyl-CoA -> CoA + 3-Oxododecanoyl-CoA | cytosol | - | K00632 or K07508 or K07509 or K07513 | -
R04753: trans-Dec-2-enoyl-CoA reductase | Decanoyl-CoA + NADP+ -> trans-Dec-2-enoyl-CoA + NADPH + H+ | cytosol | - | K07512 | -
R04738: (S)-3-hydroxyhexadecanoyl-CoA hydro-lyase | (S)-3-Hydroxyhexadecanoyl-CoA -> trans-Hexadec-2-enoyl-CoA + H2O | cytosol | - | K01692 or K01782 or K01825 or K07511 or K07514 or K07515 or K10527 or K13767 | -
R03778: octanoyl-CoA:acetyl-CoA C-acyltransferase | Octanoyl-CoA + Acetyl-CoA -> CoA + 3-Oxodecanoyl-CoA | cytosol | - | K00632 or K07508 or K07509 or K07513 | -
R04748: (S)-hydroxyhexanoyl-CoA:NAD+ oxidoreductase | (S)-Hydroxyhexanoyl-CoA + NAD+ -> 3-Oxohexanoyl-CoA + NADH + H+ | cytosol | - | K00022 or K01782 or K01825 or K07514 or K07515 or K07516 or K10527 | -
R00391: acyl-CoA:acetyl-CoA C-acyltransferase | Acyl-CoA + Acetyl-CoA -> CoA + 3-Oxoacyl-CoA | cytosol | - | K07508 or K07509 | -
R04744: (S)-hydroxydecanoyl-CoA hydro-lyase | (S)-Hydroxydecanoyl-CoA -> trans-Dec-2-enoyl-CoA + H2O | cytosol | - | K01692 or K01782 or K01825 or K07511 or K07514 or K07515 or K10527 or K13767 | -
R10825: very-long-chain acyl-CoA:malonyl-CoA C-acyltransferase (decarboxylating) | Very-long-chain acyl-CoA + Malonyl-CoA -> Very-long-chain 3-oxoacyl-CoA + CO2 + CoA | cytosol | - | K10203 or K10205 or K10244 or K10245 or K10246 or K10247 or K10248 or K10249 or K10250 or K15397 | -
R03858: lauroyl-CoA:acetyl-CoA C-acyltransferase | Lauroyl-CoA + Acetyl-CoA -> CoA + 3-Oxotetradecanoyl-CoA | cytosol | - | K00632 or K07508 or K07509 or K07513 | -
R04741: (S)-3-hydroxydodecanoyl-CoA:NAD+ oxidoreductase | (S)-3-Hydroxydodecanoyl-CoA + NAD+ -> 3-Oxododecanoyl-CoA + NADH + H+ | cytosol | - | K00022 or K01782 or K01825 or K07514 or K07515 or K07516 or K10527 | -
R03991: myristoyl-CoA:acetylCoA C-myristoyltransferase | Tetradecanoyl-CoA + Acetyl-CoA -> CoA + 3-Oxopalmitoyl-CoA | cytosol | - | K00632 or K07508 or K07509 or K07513 | -
R01278: hexadecanoyl-CoA:NADP+ trans-2-oxidoreductase; | Palmitoyl-CoA + NADP+ -> trans-Hexadec-2-enoyl-CoA + NADPH + H+ | cytosol | - | K07512 | -
R01177: butanoyl-CoA:acetyl-CoA C-butanoyltransferase | Acetyl-CoA + Butanoyl-CoA -> CoA + 3-Oxohexanoyl-CoA | cytosol | - | K00626 or K00632 or K07508 or K07509 or K07513 | -
R10827: very-long-chain (3R)-3-hydroxyacyl-CoA hydro-lyase | Very-long-chain (3R)-3-hydroxyacyl-CoA -> Very-long-chain trans-2,3-dehydroacyl-CoA + H2O | cytosol | - | K10703 | -
R03856: trans-dodec-2-enoyl-CoA reductase | Lauroyl-CoA + NADP+ -> 2-trans-Dodecenoyl-CoA + NADPH + H+ | cytosol | - | K07512 | -
R01778: (3S)-3-hydroxyacyl-CoA:NAD+ oxidoreductase | (3S)-3-Hydroxyacyl-CoA + NAD+ -> 3-Oxoacyl-CoA + NADH + H+ | cytosol | - | K00022 or K07515 | -
R02685: (3S)-3-hydroxyacyl-CoA hydro-lyase | (3S)-3-Hydroxyacyl-CoA -> trans-2,3-Dehydroacyl-CoA + H2O | cytosol | - | K07511 or K07515 | -
R10826: very-long-chain-(3R)-3-hydroxyacyl-CoA:NADP+ oxidoreductase | Very-long-chain (3R)-3-hydroxyacyl-CoA + NADP+ -> Very-long-chain 3-oxoacyl-CoA + NADPH + H+ | cytosol | - | K10251 | -
R09450: long-chain fatty-acyl-CoA hydrolase | Long-chain acyl-CoA + H2O -> Long-chain fatty acid + CoA | cytosol | - | K01068 or K16339 or K17360 or K22554 or K28199 | -
R04170: (S)-3-hydroxydodecanoyl-CoA hydro-lyase | (S)-3-Hydroxydodecanoyl-CoA -> 2-trans-Dodecenoyl-CoA + H2O | cytosol | - | K01692 or K01782 or K01825 or K07511 or K07514 or K07515 or K10527 or K13767 | -
R01274: palmitoyl-CoA hydrolase | Palmitoyl-CoA + H2O -> CoA + Hexadecanoic acid | cytosol | - | K01068 or K01074 or K10804 or K10805 or K10806 or K17360 | -
R04739: (S)-3-hydroxytetradecanoyl-CoA:NAD+ oxidoreductase | (S)-3-Hydroxytetradecanoyl-CoA + NAD+ -> 3-Oxotetradecanoyl-CoA + NADH | cytosol | - | K00022 or K01782 or K01825 or K07514 or K07515 or K07516 or K10527 | -
R04737: (S)-3-hydroxyhexadecanoyl-CoA:NAD+ oxidoreductase | (S)-3-Hydroxyhexadecanoyl-CoA + NAD+ -> 3-Oxopalmitoyl-CoA + NADH + H+ | cytosol | - | K00022 or K01782 or K01825 or K07514 or K07515 or K07516 or K10527 | -
R04743: (S)-hydroxydecanoyl-CoA:NAD+ oxidoreductase | (S)-Hydroxydecanoyl-CoA + NAD+ -> 3-Oxodecanoyl-CoA + NADH + H+ | cytosol | - | K00022 or K07514 or K07515 or K07516 or K10527 | -
R04745: (S)-hydroxyoctanoyl-CoA:NAD+ oxidoreductase | (S)-3-Hydroxyoctanoyl-CoA + NAD+ -> 3-Oxooctanoyl-CoA + NADH + H+ | cytosol | - | K00022 or K01782 or K01825 or K07514 or K07515 or K07516 or K10527 | -
R00385: acyl-CoA:NADP+ 2-oxidoreductase | Acyl-CoA + NADP+ -> 2,3-Dehydroacyl-CoA + NADPH + H+ | cytosol | - | - | -
R04746: (S)-hydroxyoctanoyl-CoA hydro-lyase | (S)-3-Hydroxyoctanoyl-CoA -> trans-Oct-2-enoyl-CoA + H2O | cytosol | - | K01692 or K01782 or K01825 or K07511 or K07514 or K07515 or K10527 or K13767 | -
R10828: very-long-chain acyl-CoA:NADP+ oxidoreductase | Very-long-chain acyl-CoA + NADP+ -> Very-long-chain trans-2,3-dehydroacyl-CoA + NADPH + H+ | cytosol | - | K10258 | -